One subsystem of AGORA2 Helicobacter pylori CPY6271, a genome-scale metabolic model of Helicobacter pylori CPY6271, version 2.01: 35 reactions and 26 genes.
Reactions are grouped by the subsystem they have in other AGORA2 strains.

1. R07384
   CMP + 2 H+ + Plasmenylethanolamine ⇌ 1-Alkenyl-2-acylglycerol + CDP-ethanolamine(1-)  (cytoplasm)
   Genes: WP_000967147.1 or AYS67_RS00090

2. Ethanolamine ammonia-lyase, EC 4.3.1.7
   Ethanolamine → Acetaldehyde + Ammonium  (cytoplasm)
   Genes: AYS67_RS07745 or WP_000893882.1

3. glucosamine-1-phosphate N-acetyltransferase, EC 2.3.1.157
   Acetyl-CoA + D-Glucosamine 1-phosphate → N-Acetyl-D-glucosamine 1-phosphate + CoA + H+  (cytoplasm)
   Genes: 992020.3.212_5_4.peg

4. glutamine synthetase (uaaAgld), EC 6.3.1.2
   ATP + Ammonium + Undecaprenyl-diphospho-N-acetylmuramoyl-(N-acetylglucosamine)-L-alanyl-D-glutamyl-L-lysyl-D-alanyl-D-alanine → ADP + H+ + phosphate + Undecaprenyl-diphospho-N-acetylmuramoyl-(N-acetylglucosamine)-L-alanyl-D-glutaminyl-L-lysyl-D-alanyl-D-alanine  (cytoplasm)
   Genes: AYS67_RS00175

5. Hexadecanoyl(palmitoyl)-glycerol-3-phosphate O-acyltransferase
   Glycerol 3-phosphate + fa6coa,Iso-C16:0 CoA Isohexadecanoyl-CoA ⇌ 1-hexadecanoyl-sn-glycerol 3-phosphate + CoA  (cytoplasm)
   Genes: WP_001871501.1 or (AYS67_RS03295 and AYS67_RS06295)

6. phosphoglucosamine mutase, EC 5.4.2.10
   D-Glucosamine 1-phosphate ⇌ D-Glucosamine 6-phosphate  (cytoplasm)
   Genes: 992020.3.1103_3.peg or 992020.3.1518_3.peg

7. Stearoyl-glycerol-3-phosphate O-acyltransferase
   Glycerol 3-phosphate + Stearoyl-CoA (n-C18:0CoA) → 1-octadecanoyl-sn-glycerol 3-phosphate + CoA  (cytoplasm)
   Genes: WP_001871501.1 or (AYS67_RS03295 and AYS67_RS06295)

8. Tetradecanoyl-CoA(myristoyl)-glycerol-3-phosphate O-acyltransferase
   Glycerol 3-phosphate + Tetradecanoyl-CoA (n-C14:0CoA) ⇌ 1-tetradecanoyl-sn-glycerol 3-phosphate + CoA  (cytoplasm)
   Genes: WP_001871501.1 or (AYS67_RS06295 and AYS67_RS03295)

9. DTDP-4-Dehydrorhamnose 3, 5-Epimerase, EC 5.1.3.13
   dTDP-4-dehydro-6-deoxy-alpha-D-glucose(2-) → dTDP-4-dehydro-6-deoxy-L-mannose(2-)  (cytoplasm)

10. myristoyl-lipoteichoic acid synthesis (n=24), linked, N-acetylglucosamine substituted, EC 2.7.8.-
   Myristoyllipoteichoic acid (n=24), linked, unsubstituted + 24 UDP-N-acetyl-alpha-D-glucosamine(2-) ⇌ 24 H+ + Myristoyllipoteichoic acid (n=24), linked, N-acetyl-D-glucosamine + 24 UDP  (cytoplasm)
   Genes: AYS67_RS06750

11. palmitoyl-lipoteichoic acid synthesis (n=24), linked, N-acetylglucosamine substituted, EC 2.7.8.-
   Palmitoyllipoteichoic acid (n=24), linked, unsubstituted + 24 UDP-N-acetyl-alpha-D-glucosamine(2-) ⇌ 24 H+ + Palmitoyllipoteichoic acid (n=24), linked, N-acetyl-D-glucosamine + 24 UDP  (cytoplasm)
   Genes: AYS67_RS06750

12. stearoyl-lipoteichoic acid synthesis (n=24), linked, N-acetylglucosamine substituted, EC 2.7.8.-
   Stearoyllipoteichoic acid (n=24), linked, unsubstituted + 24 UDP-N-acetyl-alpha-D-glucosamine(2-) ⇌ 24 H+ + Stearoyllipoteichoic acid (n=24), linked, N-acetyl-D-glucosamine + 24 UDP  (cytoplasm)
   Genes: AYS67_RS06750

13. anteisopentadecanoyl-lipoteichoic acid synthesis (n=24), linked, N-acetylglucosamine substituted, EC 2.7.8.-
   Anteisopentadecanoyllipoteichoic acid (n=24), linked, unsubstituted + 24 UDP-N-acetyl-alpha-D-glucosamine(2-) ⇌ Anteisopentadecanoyllipoteichoic acid (n=24), linked, N-acetyl-D-glucosamine + 24 H+ + 24 UDP  (cytoplasm)
   Genes: AYS67_RS06750

14. anteisoheptadecanoyl-lipoteichoic acid synthesis (n=24), linked, N-acetylglucosamine substituted, EC 2.7.8.-
   Anteisoheptadecanoyllipoteichoic acid (n=24), linked, unsubstituted + 24 UDP-N-acetyl-alpha-D-glucosamine(2-) ⇌ Anteisoheptadecanoyllipoteichoic acid (n=24), linked, N-acetyl-D-glucosamine + 24 H+ + 24 UDP  (cytoplasm)
   Genes: AYS67_RS06750

15. isotetradecanoyl-lipoteichoic acid synthesis (n=24), linked, N-acetylglucosamine substituted, EC 2.7.8.-
   Isotetradecanoyllipoteichoic acid (n=24), linked, unsubstituted + 24 UDP-N-acetyl-alpha-D-glucosamine(2-) ⇌ 24 H+ + Isotetradecanoyllipoteichoic acid (n=24), linked, N-acetyl-D-glucosamine + 24 UDP  (cytoplasm)
   Genes: AYS67_RS06750

16. isopentadecanoyl-lipoteichoic acid synthesis (n=24), linked, N-acetylglucosamine substituted, EC 2.7.8.-
   Isopentadecanoyllipoteichoic acid (n=24), linked, unsubstituted + 24 UDP-N-acetyl-alpha-D-glucosamine(2-) ⇌ 24 H+ + Isopentadecanoyllipoteichoic acid (n=24), linked, N-acetyl-D-glucosamine + 24 UDP  (cytoplasm)
   Genes: AYS67_RS06750

17. isohexadecanoyl-lipoteichoic acid synthesis (n=24), linked, N-acetylglucosamine substituted, EC 2.7.8.-
   Isohexadecanoyllipoteichoic acid (n=24), linked, unsubstituted + 24 UDP-N-acetyl-alpha-D-glucosamine(2-) ⇌ 24 H+ + Isohexadecanoyllipoteichoic acid (n=24), linked, N-acetyl-D-glucosamine + 24 UDP  (cytoplasm)
   Genes: AYS67_RS06750

18. isoheptadecanoyl-lipoteichoic acid synthesis (n=24), linked, N-acetylglucosamine substituted, EC 2.7.8.-
   Isoheptadecanoyllipoteichoic acid (n=24), linked, unsubstituted + 24 UDP-N-acetyl-alpha-D-glucosamine(2-) ⇌ 24 H+ + Isoheptadecanoyllipoteichoic acid (n=24), linked, N-acetyl-D-glucosamine + 24 UDP  (cytoplasm)
   Genes: AYS67_RS06750

19. UDP-N-acetylenolpyruvoylglucosamine reductase, EC 1.1.1.158
   H+ + NADPH + UDP-N-acetyl-3-O-(1-carboxyvinyl)-D-glucosamine → NADP+ + UDP-N-acetylmuramate  (cytoplasm)
   Genes: AYS67_RS05825 or WP_000894394.1

20. UDP-N-acetylmuramoyl-L-alanine synthetase, EC 6.3.2.8
   L-alanine + ATP + UDP-N-acetylmuramate → ADP + H+ + phosphate + UDP-N-acetylmuramoyl-L-alanine  (cytoplasm)
   Genes: AYS67_RS00740 or WP_000897565.1

21. UDP-N-acetylmuramoyl-L-alanyl-D-glutamate synthetase, EC 6.3.2.9
   ATP + D-Glutamate + UDP-N-acetylmuramoyl-L-alanine → ADP + H+ + phosphate + UDP-N-acetylmuramoyl-L-alanyl-D-glutamate  (cytoplasm)
   Genes: AYS67_RS00095 or WP_000703521.1

22. UDP-N-acetylmuramoyl-L-alanyl-D-glutamate:L-lysine ligase
   ATP + L-lysine + UDP-N-acetylmuramoyl-L-alanyl-D-glutamate ⇌ ADP + H+ + phosphate + UDP-N-acetylmuramoyl-L-alanyl-alpha-D-glutamyl-L-lysine  (cytoplasm)
   Genes: WP_000816578.1 or AYS67_RS01375

23. UDP-N-acetylmuramoyl-L-alanyl-D-glutamyl-meso-2,6-diaminopimelate synthetase, EC 6.3.2.13
   meso-2,6-Diaminoheptanedioate + ATP + UDP-N-acetylmuramoyl-L-alanyl-D-glutamate → ADP + H+ + phosphate + UDP-N-acetylmuramoyl-L-alanyl-D-gamma-glutamyl-meso-2,6-diaminopimelate  (cytoplasm)
   Genes: AYS67_RS06215

24. UDP-N-acetylmuramoyl-L-alanyl-D-glutamyl-meso-2,6-diaminopimeloyl-D-alanyl-D-alanine synthetase, EC 6.3.2.15
   D-Alanyl-D-alanine + ATP + UDP-N-acetylmuramoyl-L-alanyl-D-gamma-glutamyl-meso-2,6-diaminopimelate → ADP + H+ + phosphate + UDP-N-acetylmuramoyl-L-alanyl-D-glutamyl-meso-2,6-diaminopimeloyl-D-alanyl-D-alanine  (cytoplasm)

25. phospho-N-acetylmuramoyl-pentapeptide-transferase (meso-2,6-diaminopimelate), EC 2.7.8.13
   Undecaprenyl phosphate + UDP-N-acetylmuramoyl-L-alanyl-D-glutamyl-meso-2,6-diaminopimeloyl-D-alanyl-D-alanine → Undecaprenyl-diphospho-N-acetylmuramoyl-L-alanyl-D-glutamyl-meso-2,6-diaminopimeloyl-D-alanyl-D-alanine + UMP  (cytoplasm)
   Genes: WP_000967147.1 or AYS67_RS00090

26. UDP-N-acetylglucosamine-N-acetylmuramyl-(pentapeptide)pyrophosphoryl-undecaprenol N-acetylglucosamine transferase, EC 2.4.1.227
   UDP-N-acetyl-alpha-D-glucosamine(2-) + Undecaprenyl-diphospho-N-acetylmuramoyl-L-alanyl-D-glutamyl-meso-2,6-diaminopimeloyl-D-alanyl-D-alanine → H+ + Undecaprenyl-diphospho-N-acetylmuramoyl-(N-acetylglucosamine)-L-ala-D-glu-meso-2,6-diaminopimeloyl-D-ala-D-ala + UDP  (cytoplasm)
   Genes: WP_000666560.1 or AYS67_RS07540

27. glutamine synthetase (uaagmda), EC 6.3.1.2
   ATP + Ammonium + Undecaprenyl-diphospho-N-acetylmuramoyl-(N-acetylglucosamine)-L-ala-D-glu-meso-2,6-diaminopimeloyl-D-ala-D-ala → ADP + H+ + phosphate + Undecaprenyl-diphospho-N-acetylmuramoyl-(N-acetylglucosamine)-L-alanyl-D-glutaminyl-meso-2,6-diaminopimeloyl-D-alanyl-D-alanine  (cytoplasm)
   Genes: AYS67_RS00175

28. Peptidoglycan subunit synthesis
   Peptidoglycan polymer (n-1 subunits) + H+ + Undecaprenyl-diphospho-N-acetylmuramoyl-(N-acetylglucosamine)-L-ala-D-glu-meso-2,6-diaminopimeloyl-D-ala-D-ala → Peptidoglycan polymer (n subunits) + CO2 + Undecaprenyl diphosphate  (cytoplasm)
   Genes: AYS67_RS00610

29. undecaprenyl-diphosphatase, EC 3.6.1.27
   H2O + Undecaprenyl diphosphate → H+ + phosphate + Undecaprenyl phosphate  (cytoplasm)

30. UDP-N-acetylglucosamine:undecaprenylphosphate N-acetylglucosamine -1-phosphate transferase, EC 2.7.8.33
   UDP-N-acetyl-alpha-D-glucosamine(2-) + Undecaprenyl phosphate → UMP + Undecaprenyl diphospho N-acetyl-glucosamine  (cytoplasm)
   Genes: AYS67_RS06750

31. phospho-N-acetylmuramoyl-pentapeptide-transferase (gamma-glutamate), EC 2.7.8.13
   UDP-N-acetylmuramoyl-L-alanyl-gamma-D-glutamyl-L-lysyl-D-alanyl-D-alanine + Undecaprenyl phosphate → Undecaprenyl-diphospho-N-acetylmuramoyl-L-alanyl-gamma-D-glutamyl-L-lysyl-D-alanyl-D-alanine + UMP  (cytoplasm)
   Genes: AYS67_RS00090 or WP_000967147.1

32. UDP-N-acetylglucosamine-N-acetylmuramyl-(pentapeptide)pyrophosphoryl-undecaprenol N-acetylglucosamine transferase, EC 2.4.1.227
   Undecaprenyl-diphospho-N-acetylmuramoyl-L-alanyl-gamma-D-glutamyl-L-lysyl-D-alanyl-D-alanine + UDP-N-acetyl-alpha-D-glucosamine(2-) → H+ + Undecaprenyl-diphospho-N-acetylmuramoyl-(N-acetylglucosamine)-L-alanyl-gamma-D-glutamyl-L-lysyl-D-alanyl-D-alanine + UDP  (cytoplasm)
   Genes: AYS67_RS07540 or WP_000666560.1

33. glutamine synthetase (uaaGgla), EC 6.3.1.2
   ATP + Ammonium + Undecaprenyl-diphospho-N-acetylmuramoyl-(N-acetylglucosamine)-L-alanyl-gamma-D-glutamyl-L-lysyl-D-alanyl-D-alanine → ADP + H+ + phosphate + Undecaprenyl-diphospho-N-acetylmuramoyl-(N-acetylglucosamine)-L-alanyl-D-isoglutaminyl-L-lysyl-D-alanyl-D-alanine  (cytoplasm)
   Genes: AYS67_RS00175

34. Undecaprenyl diphosphate synthase, EC 2.5.1.31
   Farnesyl diphosphate + 8 Isopentenyl diphosphate → 8 Diphosphate + Undecaprenyl diphosphate  (cytoplasm)
   Genes: AYS67_RS05010

35. URFGTT, EC 2.1.1.-
   2-Octaprenyl-6-methoxy-1,4-benzoquinone + S-Adenosyl-L-methionine → 2-Octaprenyl-3-methyl-6-methoxy-1,4-benzoquinone + S-Adenosyl-L-homocysteine + H+  (cytoplasm)
   Genes: 992020.3.1289_13.peg

Genes: AYS67_RS06750, WP_000816578.1, AYS67_RS01375, WP_000967147.1, AYS67_RS00090, AYS67_RS07745, WP_000893882.1, 992020.3.212_5_4.peg, AYS67_RS00175, WP_001871501.1, AYS67_RS03295, AYS67_RS06295, AYS67_RS00610, 992020.3.1103_3.peg, 992020.3.1518_3.peg, AYS67_RS06215, AYS67_RS07540, WP_000666560.1, AYS67_RS00095, WP_000703521.1, AYS67_RS00740, WP_000897565.1, AYS67_RS05825, WP_000894394.1, AYS67_RS05010, 992020.3.1289_13.peg

Subsystem: Cell wall biosynthesis